Fatty acid biosynthesis in an organism or community that the file does not name
Subsystem of CoolingWater_MM_SEED_model (rprops/Ramlibacter--CW), a genome-scale metabolic model of an organism or community that the file does not name. It holds 58 reactions and 33 genes.
The model file names no subsystems; reactions are grouped by the subsystem or pathway that their identifiers have in BiGG, VMH, KEGG or MetaCyc, so a group may be only a fragment of its pathway.

- NADH + 2 H+ + (2E)-Dodecenoyl-[acp] => NAD + Dodecanoyl-ACP in the cytosol_1. Dodecanoyl acyl carrier protein malonyl CoA C acyltransferasedecarboxylating oxoacyl and enoyl reducing c1 (EC 1.3.1.9, 2.3.1.86), encoded by Ga0182881_111456.
- Dodecanoyl-ACP + Malonyl-acyl-carrierprotein- => CO2 + 3-oxotetradecanoyl-acp + ACP in the cytosol_1. dodecanoyl acyl carrier protein malonyl acyl carrier protein C acyltransferase decarboxylating c1 (EC 2.3.1.179, 2.3.1.180, 2.3.1.41), encoded by Ga0182881_111440 and Ga0182881_106517.
- NADP + HMA <=> NADPH + 3-oxotetradecanoyl-acp in the cytosol_1. 3R 3 Hydroxytetradecanoyl acyl carrier protein NADP plus oxidoreductase c1 (EC 1.1.1.100, 2.3.1.85, 2.3.1.86), encoded by Ga0182881_106621 or Ga0182881_10259 or Ga0182881_114013 or Ga0182881_110134.
- Malonyl-acyl-carrierprotein- + Acetyl-ACP <=> CO2 + Acetoacetyl-ACP + ACP in the cytosol_1. Acyl acyl carrier protein malonyl acyl carrier protein C acyltransferase decarboxylating c1 (EC 2.3.1.179, 2.3.1.180, 2.3.1.41), encoded by Ga0182881_106517 and Ga0182881_111440.
- NADP + (R)-3-Hydroxybutanoyl-[acyl-carrier protein] <=> NADPH + Acetoacetyl-ACP in the cytosol_1. 3R 3 Hydroxybutanoyl acyl carrier protein NADP plus oxidoreductase c1 (EC 1.1.1.100, 2.3.1.85, 2.3.1.86), encoded by Ga0182881_110134 or Ga0182881_114013 or Ga0182881_10259 or Ga0182881_106621.
- Acetyl-CoA + ACP <=> CoA + Acetyl-ACP in the cytosol_1. acetyl CoA acyl carrier protein S acetyltransferase c1 (EC 2.3.1.179, 2.3.1.180, 2.3.1.38), encoded by Ga0182881_111440 and Ga0182881_106517.
- ACP + ocdca => H2O + Octadecanoyl-ACP in the cytosol_1. fatty-acyl-ACP hydrolase (EC 3.1.2.14), encoded by unknown gene.
- NADH + 2 H+ + (2E)-Decenoyl-[acp] => NAD + Decanoyl-ACP in the cytosol_1. Decanoyl acyl carrier protein malonyl CoA C acyltransferasedecarboxylating oxoacyl and enoyl reducing c1 (EC 1.3.1.9, 2.3.1.86), encoded by Ga0182881_111456.
- Decanoyl-ACP + Malonyl-acyl-carrierprotein- => CO2 + 3-oxododecanoyl-acp + ACP in the cytosol_1. Decanoyl acyl carrier protein malonyl acyl carrier protein C acyltransferase decarboxylating c1 (EC 2.3.1.179, 2.3.1.180, 2.3.1.41), encoded by Ga0182881_111440 and Ga0182881_106517.
- NADP + D-3-Hydroxydodecanoyl-[acp] <=> NADPH + 3-oxododecanoyl-acp in the cytosol_1. 3R 3 Hydroxydodecanoyl acyl carrier protein NADP plus oxidoreductase c1 (EC 1.1.1.100, 2.3.1.85, 2.3.1.86), encoded by Ga0182881_106621 or Ga0182881_10259 or Ga0182881_114013 or Ga0182881_110134.
- NADP + R-3-hydroxypalmitoyl-acyl-carrierprotein- <=> NADPH + 3-oxohexadecanoyl-acp in the cytosol_1. 3R 3 Hydroxypalmitoyl acyl carrier protein NADP plus oxidoreductase c1 (EC 1.1.1.100, 2.3.1.85, 2.3.1.86), encoded by Ga0182881_114013 or Ga0182881_110134 or Ga0182881_106621 or Ga0182881_10259.
- NADH + 2 H+ + But-2-enoyl-[acyl-carrier protein] => NAD + Butyryl-ACP in the cytosol_1. Butyryl acyl carrier protein malonyl CoA C acyltransferasedecarboxylating oxoacyl and enoyl reducing c1 (EC 1.3.1.9, 2.3.1.86), encoded by Ga0182881_111456.
- Butyryl-ACP + Malonyl-acyl-carrierprotein- => CO2 + 3-Oxohexanoyl-[acp] + ACP in the cytosol_1. butyryl acyl carrier protein malonyl acyl carrier protein C acyltransferase decarboxylating c1 (EC 2.3.1.179, 2.3.1.180, 2.3.1.41), encoded by Ga0182881_106517 and Ga0182881_111440.
- NADP + D-3-Hydroxyhexanoyl-[acp] <=> NADPH + 3-Oxohexanoyl-[acp] in the cytosol_1. 3R 3 Hydroxyhexanoyl acyl carrier protein NADP plus oxidoreductase c1 (EC 1.1.1.100, 2.3.1.85, 2.3.1.86), encoded by Ga0182881_114013 or Ga0182881_110134 or Ga0182881_10259 or Ga0182881_106621.
- NADP + (R)-3-Hydroxydecanoyl-[acyl-carrier protein] <=> NADPH + H+ + 3-oxodecanoyl-acp in the cytosol_1. 3R 3 Hydroxydecanoyl acyl carrier protein NADP plus oxidoreductase c1 (EC 1.1.1.100, 2.3.1.85, 2.3.1.86), encoded by Ga0182881_114013 or Ga0182881_110134 or Ga0182881_10259 or Ga0182881_106621.
- NADH + H+ + (2E)-Octadecenoyl-[acp] <=> NAD + Stearoyl-[acyl-carrier protein] in the cytosol_1. rxn07579 (EC 1.3.1.-, 1.3.1.9), encoded by Ga0182881_111456.
- NADH + H+ + (2E)-Octenoyl-[acp] => NAD + Octanoyl-ACP in the cytosol_1. Octanoyl acyl carrier protein malonyl CoA C acyltransferasedecarboxylating oxoacyl and enoyl reducing c1 (EC 1.3.1.9, 2.3.1.86), encoded by Ga0182881_111456.
- Octanoyl-ACP + Malonyl-acyl-carrierprotein- => CO2 + 3-oxodecanoyl-acp + ACP in the cytosol_1. Octanoyl acyl carrier protein malonyl acyl carrier protein C acyltransferase decarboxylating c1 (EC 2.3.1.179, 2.3.1.180, 2.3.1.41), encoded by Ga0182881_106517 and Ga0182881_111440.
- NADP + (R)-3-Hydroxyoctanoyl-[acyl-carrier protein] <=> NADPH + H+ + 3-oxooctanoyl-acp in the cytosol_1. 3R 3 Hydroxyoctanoyl acyl carrier protein NADP plus oxidoreductase c1 (EC 1.1.1.100, 2.3.1.85, 2.3.1.86), encoded by Ga0182881_114013 or Ga0182881_110134 or Ga0182881_106621 or Ga0182881_10259.
- NADH + H+ + (2E)-Hexadecenoyl-[acp] => NAD + hexadecanoyl-acp in the cytosol_1. Hexadecanoyl acyl carrier protein malonyl CoA C acyltransferasedecarboxylating oxoacyl and enoyl reducing c1 (EC 1.3.1.9, 2.3.1.86), encoded by Ga0182881_111456.
- NADH + 2 H+ + (2E)-Tetradecenoyl-[acp] => NAD + Myristoyl-ACP in the cytosol_1. Tetradecanoyl acyl carrier protein malonyl CoA C acyltransferasedecarboxylating oxoacyl and enoyl reducing c1 (EC 1.3.1.9, 2.3.1.86), encoded by Ga0182881_111456.
- Myristoyl-ACP + Malonyl-acyl-carrierprotein- => CO2 + 3-oxohexadecanoyl-acp + ACP in the cytosol_1. Tetradecanoyl acyl carrier protein malonyl acyl carrier protein C acyltransferase decarboxylating c1 (EC 2.3.1.179, 2.3.1.180, 2.3.1.41), encoded by Ga0182881_106517 and Ga0182881_111440.
- NADH + H+ + (2E)-Hexenoyl-[acp] => NAD + Hexanoyl-ACP in the cytosol_1. Hexanoyl acyl carrier protein malonyl CoA C acyltransferasedecarboxylating oxoacyl and enoyl reducing c1 (EC 1.3.1.9, 2.3.1.86), encoded by Ga0182881_111456.
- H+ + Hexanoyl-ACP + Malonyl-acyl-carrierprotein- => CO2 + 3-oxooctanoyl-acp + ACP in the cytosol_1. hexanoyl acyl carrier protein malonyl acyl carrier protein C acyltransferase decarboxylating c1 (EC 2.3.1.179, 2.3.1.180, 2.3.1.41), encoded by Ga0182881_106517 and Ga0182881_111440.
- NADH + 2 H+ + (2E)-Dodecenoyl-[acp] => NAD + Dodecanoyl-ACP in the cytosol_2. Dodecanoyl acyl carrier protein malonyl CoA C acyltransferasedecarboxylating oxoacyl and enoyl reducing c2 (EC 1.3.1.9, 2.3.1.86), encoded by Ga0182890_108339.
- Dodecanoyl-ACP + Malonyl-acyl-carrierprotein- => CO2 + 3-oxotetradecanoyl-acp + ACP in the cytosol_2. dodecanoyl acyl carrier protein malonyl acyl carrier protein C acyltransferase decarboxylating c2 (EC 2.3.1.179, 2.3.1.180, 2.3.1.41), encoded by (Ga0182890_10880 or Ga0182890_106295) and Ga0182890_106230.
- NADP + HMA <=> NADPH + 3-oxotetradecanoyl-acp in the cytosol_2. 3R 3 Hydroxytetradecanoyl acyl carrier protein NADP plus oxidoreductase c2 (EC 1.1.1.100, 2.3.1.85, 2.3.1.86), encoded by Ga0182890_107139 or Ga0182890_106508 or Ga0182890_11034 or Ga0182890_12344 or Ga0182890_106616.
- Malonyl-acyl-carrierprotein- + Acetyl-ACP <=> CO2 + Acetoacetyl-ACP + ACP in the cytosol_2. Acyl acyl carrier protein malonyl acyl carrier protein C acyltransferase decarboxylating c2 (EC 2.3.1.179, 2.3.1.180, 2.3.1.41), encoded by (Ga0182890_106295 or Ga0182890_10880) and Ga0182890_106230.
- NADP + (R)-3-Hydroxybutanoyl-[acyl-carrier protein] <=> NADPH + Acetoacetyl-ACP in the cytosol_2. 3R 3 Hydroxybutanoyl acyl carrier protein NADP plus oxidoreductase c2 (EC 1.1.1.100, 2.3.1.85, 2.3.1.86), encoded by Ga0182890_12344 or Ga0182890_106616 or Ga0182890_11034 or Ga0182890_106508 or Ga0182890_107139.
- Acetyl-CoA + ACP <=> CoA + Acetyl-ACP in the cytosol_2. acetyl CoA acyl carrier protein S acetyltransferase c2 (EC 2.3.1.179, 2.3.1.180, 2.3.1.38), encoded by (Ga0182890_106295 or Ga0182890_10880) and Ga0182890_106230.
- NADH + 2 H+ + (2E)-Decenoyl-[acp] => NAD + Decanoyl-ACP in the cytosol_2. Decanoyl acyl carrier protein malonyl CoA C acyltransferasedecarboxylating oxoacyl and enoyl reducing c2 (EC 1.3.1.9, 2.3.1.86), encoded by Ga0182890_108339.
- Decanoyl-ACP + Malonyl-acyl-carrierprotein- => CO2 + 3-oxododecanoyl-acp + ACP in the cytosol_2. Decanoyl acyl carrier protein malonyl acyl carrier protein C acyltransferase decarboxylating c2 (EC 2.3.1.179, 2.3.1.180, 2.3.1.41), encoded by (Ga0182890_106295 or Ga0182890_10880) and Ga0182890_106230.
- NADP + D-3-Hydroxydodecanoyl-[acp] <=> NADPH + 3-oxododecanoyl-acp in the cytosol_2. 3R 3 Hydroxydodecanoyl acyl carrier protein NADP plus oxidoreductase c2 (EC 1.1.1.100, 2.3.1.85, 2.3.1.86), encoded by Ga0182890_12344 or Ga0182890_106616 or Ga0182890_11034 or Ga0182890_106508 or Ga0182890_107139.
- NADP + R-3-hydroxypalmitoyl-acyl-carrierprotein- <=> NADPH + 3-oxohexadecanoyl-acp in the cytosol_2. 3R 3 Hydroxypalmitoyl acyl carrier protein NADP plus oxidoreductase c2 (EC 1.1.1.100, 2.3.1.85, 2.3.1.86), encoded by Ga0182890_106508 or Ga0182890_107139 or Ga0182890_106616 or Ga0182890_12344 or Ga0182890_11034.
- NADH + 2 H+ + But-2-enoyl-[acyl-carrier protein] => NAD + Butyryl-ACP in the cytosol_2. Butyryl acyl carrier protein malonyl CoA C acyltransferasedecarboxylating oxoacyl and enoyl reducing c2 (EC 1.3.1.9, 2.3.1.86), encoded by Ga0182890_108339.
- Butyryl-ACP + Malonyl-acyl-carrierprotein- => CO2 + 3-Oxohexanoyl-[acp] + ACP in the cytosol_2. butyryl acyl carrier protein malonyl acyl carrier protein C acyltransferase decarboxylating c2 (EC 2.3.1.179, 2.3.1.180, 2.3.1.41), encoded by (Ga0182890_106295 or Ga0182890_10880) and Ga0182890_106230.
- NADP + D-3-Hydroxyhexanoyl-[acp] <=> NADPH + 3-Oxohexanoyl-[acp] in the cytosol_2. 3R 3 Hydroxyhexanoyl acyl carrier protein NADP plus oxidoreductase c2 (EC 1.1.1.100, 2.3.1.85, 2.3.1.86), encoded by Ga0182890_11034 or Ga0182890_106616 or Ga0182890_12344 or Ga0182890_107139 or Ga0182890_106508.
- NADP + (R)-3-Hydroxydecanoyl-[acyl-carrier protein] <=> NADPH + H+ + 3-oxodecanoyl-acp in the cytosol_2. 3R 3 Hydroxydecanoyl acyl carrier protein NADP plus oxidoreductase c2 (EC 1.1.1.100, 2.3.1.85, 2.3.1.86), encoded by Ga0182890_11034 or Ga0182890_106616 or Ga0182890_12344 or Ga0182890_107139 or Ga0182890_106508.
- NADH + H+ + (2E)-Octadecenoyl-[acp] <=> NAD + Stearoyl-[acyl-carrier protein] in the cytosol_2. rxn07579 (EC 1.3.1.-, 1.3.1.9), encoded by Ga0182890_108339.
- NADH + H+ + (2E)-Octenoyl-[acp] => NAD + Octanoyl-ACP in the cytosol_2. Octanoyl acyl carrier protein malonyl CoA C acyltransferasedecarboxylating oxoacyl and enoyl reducing c2 (EC 1.3.1.9, 2.3.1.86), encoded by Ga0182890_108339.
- Octanoyl-ACP + Malonyl-acyl-carrierprotein- => CO2 + 3-oxodecanoyl-acp + ACP in the cytosol_2. Octanoyl acyl carrier protein malonyl acyl carrier protein C acyltransferase decarboxylating c2 (EC 2.3.1.179, 2.3.1.180, 2.3.1.41), encoded by (Ga0182890_106295 or Ga0182890_10880) and Ga0182890_106230.
- ATP + CoA + Palmitate => PPi + AMP + H+ + Palmitoyl-CoA in the cytosol_2. Palmitate CoA ligase AMP forming c2 (EC 6.2.1.3), encoded by Ga0182890_1024.
- NADP + (R)-3-Hydroxyoctanoyl-[acyl-carrier protein] <=> NADPH + H+ + 3-oxooctanoyl-acp in the cytosol_2. 3R 3 Hydroxyoctanoyl acyl carrier protein NADP plus oxidoreductase c2 (EC 1.1.1.100, 2.3.1.85, 2.3.1.86), encoded by Ga0182890_11034 or Ga0182890_106616 or Ga0182890_12344 or Ga0182890_107139 or Ga0182890_106508.
- NADH + H+ + (2E)-Hexadecenoyl-[acp] => NAD + hexadecanoyl-acp in the cytosol_2. Hexadecanoyl acyl carrier protein malonyl CoA C acyltransferasedecarboxylating oxoacyl and enoyl reducing c2 (EC 1.3.1.9, 2.3.1.86), encoded by Ga0182890_108339.
- NADH + 2 H+ + (2E)-Tetradecenoyl-[acp] => NAD + Myristoyl-ACP in the cytosol_2. Tetradecanoyl acyl carrier protein malonyl CoA C acyltransferasedecarboxylating oxoacyl and enoyl reducing c2 (EC 1.3.1.9, 2.3.1.86), encoded by Ga0182890_108339.
- Myristoyl-ACP + Malonyl-acyl-carrierprotein- => CO2 + 3-oxohexadecanoyl-acp + ACP in the cytosol_2. Tetradecanoyl acyl carrier protein malonyl acyl carrier protein C acyltransferase decarboxylating c2 (EC 2.3.1.179, 2.3.1.180, 2.3.1.41), encoded by Ga0182890_106230 and (Ga0182890_10880 or Ga0182890_106295).
- NADH + H+ + (2E)-Hexenoyl-[acp] => NAD + Hexanoyl-ACP in the cytosol_2. Hexanoyl acyl carrier protein malonyl CoA C acyltransferasedecarboxylating oxoacyl and enoyl reducing c2 (EC 1.3.1.9, 2.3.1.86), encoded by Ga0182890_108339.
- H+ + Hexanoyl-ACP + Malonyl-acyl-carrierprotein- => CO2 + 3-oxooctanoyl-acp + ACP in the cytosol_2. hexanoyl acyl carrier protein malonyl acyl carrier protein C acyltransferase decarboxylating c2 (EC 2.3.1.179, 2.3.1.180, 2.3.1.41), encoded by Ga0182890_106230 and (Ga0182890_106295 or Ga0182890_10880).
- CoA + H+ + hexadecanoyl-acp <=> Palmitoyl-CoA + ACP in the cytosol_3. Acyl carrier protein acetyltransferase c3, encoded by Ga0182879_101041.
- H+ + Malonyl-CoA + ACP <=> CoA + Malonyl-acyl-carrierprotein- in the cytosol_3. Malonyl CoA acyl carrier protein S malonyltransferase c3 (EC 2.3.1.39, 2.3.1.85, 2.3.1.86), encoded by Ga0182879_101041.
- NADP + R-3-hydroxypalmitoyl-acyl-carrierprotein- <=> NADPH + 3-oxohexadecanoyl-acp in the cytosol_3. 3R 3 Hydroxypalmitoyl acyl carrier protein NADP plus oxidoreductase c3 (EC 1.1.1.100, 2.3.1.85, 2.3.1.86), encoded by Ga0182879_105845 or Ga0182879_10642 or Ga0182879_10484 or Ga0182879_106128 or Ga0182879_10748 or Ga0182879_109832.
- NADP + D-3-Hydroxydodecanoyl-[acp] <=> NADPH + 3-oxododecanoyl-acp in the cytosol_3. 3R 3 Hydroxydodecanoyl acyl carrier protein NADP plus oxidoreductase c3 (EC 1.1.1.100, 2.3.1.85, 2.3.1.86), encoded by Ga0182879_105845 or Ga0182879_10748 or Ga0182879_106128 or Ga0182879_109832 or Ga0182879_10642 or Ga0182879_10484.
- NADP + (R)-3-Hydroxydecanoyl-[acyl-carrier protein] <=> NADPH + H+ + 3-oxodecanoyl-acp in the cytosol_3. 3R 3 Hydroxydecanoyl acyl carrier protein NADP plus oxidoreductase c3 (EC 1.1.1.100, 2.3.1.85, 2.3.1.86), encoded by Ga0182879_10748 or Ga0182879_106128 or Ga0182879_109832 or Ga0182879_10484 or Ga0182879_10642 or Ga0182879_105845.
- NADP + D-3-Hydroxyhexanoyl-[acp] <=> NADPH + 3-Oxohexanoyl-[acp] in the cytosol_3. 3R 3 Hydroxyhexanoyl acyl carrier protein NADP plus oxidoreductase c3 (EC 1.1.1.100, 2.3.1.85, 2.3.1.86), encoded by Ga0182879_10642 or Ga0182879_10484 or Ga0182879_109832 or Ga0182879_106128 or Ga0182879_10748 or Ga0182879_105845.
- NADP + (R)-3-Hydroxybutanoyl-[acyl-carrier protein] <=> NADPH + Acetoacetyl-ACP in the cytosol_3. 3R 3 Hydroxybutanoyl acyl carrier protein NADP plus oxidoreductase c3 (EC 1.1.1.100, 2.3.1.85, 2.3.1.86), encoded by Ga0182879_10484 or Ga0182879_10642 or Ga0182879_109832 or Ga0182879_10748 or Ga0182879_106128 or Ga0182879_105845.
- ATP + CoA + Palmitate => PPi + AMP + H+ + Palmitoyl-CoA in the cytosol_3. Palmitate CoA ligase AMP forming c3 (EC 6.2.1.3), encoded by Ga0182879_109853 or Ga0182879_10585 or Ga0182879_10641 or Ga0182879_10856 or Ga0182879_100412 or Ga0182879_10483 or Ga0182879_105886 or Ga0182879_10373 or Ga0182879_100110.
- NADP + HMA <=> NADPH + 3-oxotetradecanoyl-acp in the cytosol_3. 3R 3 Hydroxytetradecanoyl acyl carrier protein NADP plus oxidoreductase c3 (EC 1.1.1.100, 2.3.1.85, 2.3.1.86), encoded by Ga0182879_10642 or Ga0182879_10484 or Ga0182879_109832 or Ga0182879_106128 or Ga0182879_10748 or Ga0182879_105845.
- NADP + (R)-3-Hydroxyoctanoyl-[acyl-carrier protein] <=> NADPH + H+ + 3-oxooctanoyl-acp in the cytosol_3. 3R 3 Hydroxyoctanoyl acyl carrier protein NADP plus oxidoreductase c3 (EC 1.1.1.100, 2.3.1.85, 2.3.1.86), encoded by Ga0182879_105845 or Ga0182879_10642 or Ga0182879_10484 or Ga0182879_10748 or Ga0182879_106128 or Ga0182879_109832.